Phenylobacterium-zucineum (paromita98/RECONSTRUCTION-OF-GENOME-SCALE-METABOLIC-MODEL): ammonia assimilation cycle III
Organism: Phenylobacterium zucineum
5 reactions and 2 genes.

reaction | equation | compartment | EC | gene rule | PMID
rxn01153_c0: D-Glutamine amidohydrolase | H2O + D-Glutamine => NH3 + D-Glutamate | cytosol | 3.5.1.38, 3.5.1.2 | NC_011144_1_1128974_1128327 | -
rxn31278_c0: glutamine synthetase, putative | NH3 + ATP + Undecaprenyl-diphospho-N-acetylmuramoyl-(N-acetylglucosamine)-L-alanyl-D-glutamyl-L-lysyl-D-alanyl-D-alanine => H+ + ADP + Phosphate + Undecaprenyl-diphospho-N-acetylmuramoyl-(N-acetylglucosamine)-L-alanyl-D-glutaminyl-L-lysyl-D-alanyl-D-alanine | cytosol | 6.3.1.2 | NC_011144_1_1775431_1774046 | -
rxn31279_c0: glutamine synthetase, putative | NH3 + ATP + Undecaprenyl-diphospho-N-acetylmuramoyl--N-acetylglucosamine-L-ala-D-glu-meso-2-6-diaminopimeloyl-D-ala-D-ala => H+ + ADP + Phosphate + Undecaprenyl-diphospho-N-acetylmuramoyl-(N-acetylglucosamine)-L-alanyl-D-glutaminyl-meso-2,6-diaminopimeloyl-D-alanyl-D-alanine | cytosol | 6.3.1.2 | NC_011144_1_1775431_1774046 | -
rxn00187_c0: L-Glutamate:ammonia ligase (ADP-forming) | NH3 + ATP + L-Glutamate => H+ + ADP + Phosphate + L-Glutamine | cytosol | 6.3.1.2 | NC_011144_1_1775431_1774046 | -
rxn00189_c0: L-Glutamine amidohydrolase | H2O + L-Glutamine => NH3 + L-Glutamate | cytosol | 3.5.1.38, 3.5.1.2 | NC_011144_1_1128974_1128327 | -